28037.0 (lanl/friendlyNets): Valine, leucine and isoleucine biosynthesis
Organism: Streptococcus mitis
10 reactions and 8 genes.
The model file names no subsystems; reactions are grouped by the subsystem or pathway that their identifiers have in BiGG, VMH, KEGG or MetaCyc, so a group may be only a fragment of its pathway.

1. acetyl-CoA:3-methyl-2-oxobutanoate C-acetyltransferase (thioester-hydrolysing, carboxymethyl-forming) (rxn00902_c0), EC 2.3.3.13, 4.1.3.12
   H2O + Acetyl-CoA + 3-Methyl-2-oxobutanoate → 2-Isopropylmalate + CoA + H+  (cytosol)
   Genes: WP_061087912.1

2. 2-Isopropylmalate hydro-lyase (rxn02789_c0), EC 4.2.1.33
   2-Isopropylmalate ⇌ H2O + 2-Isopropylmaleate  (cytosol)
   Genes: (WP_061087916.1 and WP_061087915.1) or WP_061087916.1 or WP_061087915.1

3. 3-Isopropylmalate hydro-lyase (rxn02811_c0), EC 4.2.1.33
   3-Isopropylmalate ⇌ 2-Isopropylmaleate + H2O  (cytosol)
   Genes: (WP_061087916.1 and WP_061087915.1) or WP_061087916.1 or WP_061087915.1

4. (R)-2,3-Dihydroxy-3-methylpentanoate:NADP+ oxidoreductase (isomerizing) (rxn03435_c0), EC 1.1.1.86
   2,3-Dihydroxy-3-methylvalerate + NADP ⇌ (R)-3-Hydroxy-3-methyl-2-oxopentanoate + NADPH + H+  (cytosol)
   Genes: ilvC

5. 3-Isopropylmalate:NAD+ oxidoreductase (rxn03062_c0), EC 1.1.1.85
   NAD + 3-Isopropylmalate ⇌ 2-isopropyl-3-oxosuccinate + NADH + H+  (cytosol)
   Genes: WP_061087913.1

6. 2-Oxo-4-methyl-3-carboxypentanoate decarboxylation (rxn01208_c0)
   H+ + 2-isopropyl-3-oxosuccinate → CO2 + 4MOP  (cytosol)

7. (R)-2,3-Dihydroxy-3-methylpentanoate hydro-lyase (rxn03437_c0), EC 4.2.1.9
   2,3-Dihydroxy-3-methylvalerate → H2O + 3MOP  (cytosol)
   Genes: WP_023947583.1

8. (2R,3S)-3-methylmalate:NAD+ oxidoreductase (rxn00735_c0), EC 1.1.1.85
   NADH + CO2 + 2-Oxobutyrate ⇌ D-erythro-3-Methylmalate + NAD  (cytosol)
   Genes: WP_061087913.1

9. (R)-2,3-Dihydroxy-3-methylbutanoate:NADP+ oxidoreductase (isomerizing) (rxn03068_c0), EC 1.1.1.86
   NADP + 2,3-Dihydroxy-isovalerate ⇌ 2-Oxo-3-hydroxyisovalerate + NADPH + H+  (cytosol)
   Genes: ilvC

10. pyruvate:2-oxobutanoate acetaldehydetransferase (decarboxylating) (rxn08043_c0), EC 2.2.1.6
   Pyruvate + H+ + 2-Oxobutyrate → 2-Aceto-2-hydroxybutanoate + CO2  (cytosol)
   Genes: WP_061088445.1 or WP_000411736.1

Genes: WP_061087912.1, ilvC, WP_061087916.1, WP_061087915.1, WP_061087913.1, WP_023947583.1, WP_061088445.1, WP_000411736.1